Cardiolipin Biosynthesis CL(18:3(9Z,12Z,15Z)/20:1(11Z)/20:1(13Z)/22:1(13Z)) (SMP0082149, PW083165)

Organism: Arabidopsis thaliana
Category: Metabolic

Description:
Cardiolipin (CL) is an important component of the inner mitochondrial membrane, and it is essential for the optimal function of numerous enzymes that are involved in mitochondrial energy metabolism (Wikipedia). Cardiolipin biosynthesis occurs mainly in the mitochondria. All membrane-localized enzymes are coloured dark green in the image. First, dihydroxyacetone phosphate (or glycerone phosphate) from glycolysis is used by the chloroplastic enzyme glycerol-3-phosphate dehydrogenase [NAD(+)] to synthesize sn-glycerol 3-phosphate. Second, the mitochondrial enzyme glycerol-3-phosphate acyltransferase esterifies an acyl-group to the sn-1 position of sn-glycerol 3-phosphate to form 1-acyl-sn-glycerol 3-phosphate (lysophosphatidic acid or LPA). Third, the enzyme 1-acyl-sn-glycerol-3-phosphate acyltransferase converts LPA into phosphatidic acid (PA or 1,2-diacyl-sn-glycerol 3-phosphate) by esterifying an acyl-group to the sn-2 position of the glycerol backbone. PA is then transferred to the inner mitochondrial membrane to continue cardiolipin synthesis. Fourth, magnesium-dependent phosphatidate cytidylyltransferase catalyzes the conversion of PA into CDP-diacylglycerol. Fifth, CDP-diacylglycerol--glycerol-3-phosphate 3-phosphatidyltransferase synthesizes phosphatidylglycerophosphate (PGP). Sixth, phosphatidylglycerophosphatase and protein-tyrosine phosphatase dephosphorylates PGP to form phosphatidylglycerol (PG). Last, cardiolipin synthase catalyzes the synthesis of cardiolipin by transferring a phosphatidyl group from a second CDP-diacylglycerol to PG. It requires a divalent metal cation cofactor.

Proteins:
Cardiolipin synthase (CMP-forming), mitochondrial (CLS, Q93YW7); Phosphatidate cytidylyltransferase 1 (CDS1, O04928); 1-acyl-sn-glycerol-3-phosphate acyltransferase 3 (LPAT3, Q9SYC8); Putative dual specificity protein phosphatase DSP8 (AT2G35680, Q9ZQP1); glycerol-3-phosphate acyltransferase 1 (GPAT1, Q9SHJ5); CDP-diacylglycerol--glycerol-3-phosphate 3-phosphatidyltransferase 1, chloroplastic (PGP1, O80952); Glycerol-3-phosphate dehydrogenase [NAD(+)] 1, chloroplastic (DHAPRD, Q9SCX9)

Metabolites:
CDP-DG(18:3(9Z,12Z,15Z)/20:1(11Z)); CDP-DG(20:1(13Z)/22:1(13Z)); CL(18:3(9Z,12Z,15Z)/20:1(11Z)/20:1(13Z)/22:1(13Z)); Coenzyme A; Cytidine monophosphate; Cytidine triphosphate; Dihydroxyacetone phosphate; Glycerol 3-phosphate; Gondoyl-CoA; Hydrogen Ion; LPA(18:3(9Z,12Z,15Z)/0:0); NAD; NADH; PA(18:3(9Z,12Z,15Z)/20:1(11Z)); PG(18:3(9Z,12Z,15Z)/20:1(11Z)); PGP(18:3(9Z,12Z,15Z)/20:1(11Z)); Phosphate; Pyrophosphate; Water; alpha-Linolenoyl-CoA

Steps:
1. NADH + Dihydroxyacetone phosphate + Hydrogen Ion => NAD + Glycerol 3-phosphate; catalysed by Glycerol-3-phosphate dehydrogenase [NAD(+)], chloroplastic (DHAPRD)
2. alpha-Linolenoyl-CoA + Glycerol 3-phosphate => Coenzyme A + LPA(18:3(9Z,12Z,15Z)/0:0); catalysed by glycerol-3-phosphate acyltransferase 1 (GPAT1)
3. Gondoyl-CoA + LPA(18:3(9Z,12Z,15Z)/0:0) => Coenzyme A + PA(18:3(9Z,12Z,15Z)/20:1(11Z)); catalysed by 1-acyl-sn-glycerol-3-phosphate acyltransferase 3 (LPAT3)
4. Transport: PA(18:3(9Z,12Z,15Z)/20:1(11Z)) [Mitochondrial Outer Membrane] => PA(18:3(9Z,12Z,15Z)/20:1(11Z)) [Mitochondrial Inner Membrane]
5. PA(18:3(9Z,12Z,15Z)/20:1(11Z)) + Cytidine triphosphate => CDP-DG(18:3(9Z,12Z,15Z)/20:1(11Z)) + Pyrophosphate; catalysed by Phosphatidate cytidylyltransferase 1 (CDS1); EC 2.7.7.41
6. CDP-DG(18:3(9Z,12Z,15Z)/20:1(11Z)) + Glycerol 3-phosphate => PGP(18:3(9Z,12Z,15Z)/20:1(11Z)) + Cytidine monophosphate; catalysed by CDP-diacylglycerol--glycerol-3-phosphate 3-phosphatidyltransferase 1, chloroplastic (PGP1); EC 2.7.8.5
7. PGP(18:3(9Z,12Z,15Z)/20:1(11Z)) + Water => PG(18:3(9Z,12Z,15Z)/20:1(11Z)) + Phosphate; catalysed by Putative dual specificity protein phosphatase DSP8 (AT2G35680)
8. PG(18:3(9Z,12Z,15Z)/20:1(11Z)) + CDP-DG(20:1(13Z)/22:1(13Z)) => Cytidine monophosphate + CL(18:3(9Z,12Z,15Z)/20:1(11Z)/20:1(13Z)/22:1(13Z)); catalysed by Cardiolipin synthase (CMP-forming), mitochondrial (CLS)

Linked pathways:
Glycolysis via Dihydroxyacetone phosphate